Thiamine metabolism in Bacteroides stercoris CC31F
Subsystem of AGORA2 Bacteroides stercoris CC31F, a genome-scale metabolic model of Bacteroides stercoris CC31F, version 2.01. It holds 12 reactions and 17 genes.

1. 4-amino-5-hydroxymethyl-2-methylpyrimidine synthetase (AHMMPS)
   5-amino-1-(5-phospho-D-ribosyl)imidazole + H2O -> 4-Amino-5-hydroxymethyl-2-methylpyrimidine + glycolaldehyde + 0.5 O2 + phosphate  (cytosol)
   Genes: HMPREF1181_RS14685

2. hydroxymethylpyrimidine kinase (ATP) (HMPK1), EC 2.7.1.49
   4-Amino-5-hydroxymethyl-2-methylpyrimidine + ATP -> 4-Amino-2-methyl-5-phosphomethylpyrimidine + ADP + H+  (cytosol)
   Genes: HMPREF1181_RS14705

3. phosphomethylpyrimidine kinase (PMPK), EC 2.7.4.7
   4-Amino-2-methyl-5-phosphomethylpyrimidine + ATP -> 2-Methyl-4-amino-5-hydroxymethylpyrimidine diphosphate + ADP  (cytosol)
   Genes: 1073351.3.3079_18.peg

4. thiamine-phosphate diphosphorylase (TMPPP), EC 2.5.1.3
   2-Methyl-4-amino-5-hydroxymethylpyrimidine diphosphate + 4-Methyl-5-(2-phosphoethyl)-thiazole + H+ -> Diphosphate + Thiamin monophosphate  (cytosol)
   Genes: HMPREF1181_RS14675

5. thiamine-phosphate kinase (TMPK), EC 2.7.4.16
   ATP + Thiamin monophosphate -> ADP + Thiamine diphosphate  (cytosol)
   Genes: HMPREF1181_RS07645

6. Thiamine-phosphate diphosphorylase (TMPPP_1)
   2-Methyl-4-amino-5-hydroxymethylpyrimidine diphosphate + 4-Methyl-5-[2-(phosphonooxy)ethyl]-1,3-thiazole-2-carboxylate + 2 H+ <-> CO2 + Diphosphate + Thiamin monophosphate  (cytosol)
   Genes: 1073351.3.3073_5.peg or 1073351.3.3078_5.peg

7. 4-amino-2-methyl-5-phosphomethylpyrimidine synthetase (AMPMS2)
   5-amino-1-(5-phospho-D-ribosyl)imidazole + H2O + NAD+ -> 4-Amino-2-methyl-5-phosphomethylpyrimidine + 2 Formate + 3 H+ + NADH  (cytosol)

8. 4-amino-2-methyl-5-phosphomethylpyrimidine synthetase (AMPMS3)
   5-amino-1-(5-phospho-D-ribosyl)imidazole + S-Adenosyl-L-methionine -> 4-Amino-2-methyl-5-phosphomethylpyrimidine + carbon monoxide + 5-Deoxyadenosine + Formate + 2 H+ + L-methionine  (cytosol)
   Genes: 1073351.3.3075_16.peg

9. Thiazole synthase (DXYTST)
   1-deoxy-D-xylulose 5-phosphate + Iminoglycine + Thiocarboxy-[ThiS protein] <-> 2-[(2R,5Z)-2-Carboxy-4-methylthiazol-5(2H)-ylidene]ethyl phosphate + 2 H2O + H+ + [ThiS protein]  (cytosol)
   Genes: 1073351.3.3074.peg

10. thiazole phosphate synthesis (THZPSN)
   ATP + L-cysteine + 1-deoxy-D-xylulose 5-phosphate + L-tyrosine -> 4-Hydroxy-benzyl alcohol + 4-Methyl-5-(2-phosphoethyl)-thiazole + L-alanine + AMP + CO2 + H2O + H+ + Diphosphate  (cytosol)
   Genes: unknown gene and HMPREF1181_RS14695 and unknown gene and HMPREF1181_RS14680 and HMPREF1181_RS14670 and unknown gene

11. Thiamin Pyrophosphokinase (Ec 2.7.6.2) (TMDPK)
   ATP + Thiamin -> AMP + H+ + Thiamine diphosphate  (cytosol)
   Genes: HMPREF1181_RS00035

12. thiaminase (TMN), EC 3.5.99.2
   H2O + Thiamin -> 4-Amino-5-hydroxymethyl-2-methylpyrimidine + 4-Methyl-5-(2-hydroxyethyl)-thiazole + H+  (cytosol)
   Genes: HMPREF1181_RS04610 or HMPREF1181_RS08765 or WP_016661868.1 or WP_005654884.1